# Fatty acid metabolism - Corynebacterium sp. SCR221107
KEGG pathway cors01212
Organism: Corynebacterium sp. SCR221107 (Prokaryotes > Bacteria > Actinomycetota > Corynebacterium)
The steps and any description are KEGG's general ones. This genome's genes are matched to them by orthology.
Class: Pathway map

[Fatty acid biosynthesis, elongation (module M00083, complete in this genome)]
Step 1: Acetyl-[acyl-carrier protein] + Malonyl-[acyl-carrier protein] => Acetoacetyl-[acp]. Acetyl-[acyl-carrier protein] + Malonyl-[acyl-carrier protein] <=> Acetoacetyl-[acp] + CO2 + Acyl-carrier protein (R04355, EC 2.3.1.-). Catalysed by fatty acid synthase, bacteria type: PAB09_03250, PAB09_10320.
Step 2: Acetoacetyl-[acp] => (3R)-3-Hydroxybutanoyl-[acyl-carrier protein]. (3R)-3-Hydroxybutanoyl-[acyl-carrier protein] + NADP+ <=> Acetoacetyl-[acp] + NADPH + H+ (R04533, EC 1.1.1.100, 2.3.1.-). Catalysed by 3-oxoacyl-[acyl-carrier protein] reductase: PAB09_03860; fatty acid synthase, bacteria type: PAB09_03250, PAB09_10320.
Step 3: (3R)-3-Hydroxybutanoyl-[acyl-carrier protein] => But-2-enoyl-[acyl-carrier protein]. (3R)-3-Hydroxybutanoyl-[acyl-carrier protein] <=> But-2-enoyl-[acyl-carrier protein] + H2O (R04428, EC 2.3.1.-). Catalysed by fatty acid synthase, bacteria type: PAB09_03250, PAB09_10320.
Step 4: But-2-enoyl-[acyl-carrier protein] => Butyryl-[acp]. Butyryl-[acp] + NAD+ <=> But-2-enoyl-[acyl-carrier protein] + NADH + H+ (R04429, EC 2.3.1.-). Catalysed by fatty acid synthase, bacteria type: PAB09_03250, PAB09_10320.
Step 5: Butyryl-[acp] + Malonyl-[acyl-carrier protein] => 3-Oxohexanoyl-[acp]. Butyryl-[acp] + Malonyl-[acyl-carrier protein] <=> 3-Oxohexanoyl-[acp] + CO2 + Acyl-carrier protein (R04952, EC 2.3.1.-). Catalysed by fatty acid synthase, bacteria type: PAB09_03250, PAB09_10320.
Step 6: 3-Oxohexanoyl-[acp] => (3R)-3-Hydroxyhexanoyl-[acyl-carrier protein]. (3R)-3-Hydroxyhexanoyl-[acyl-carrier protein] + NADP+ <=> 3-Oxohexanoyl-[acp] + NADPH + H+ (R04953, EC 1.1.1.100, 2.3.1.-). Catalysed by 3-oxoacyl-[acyl-carrier protein] reductase: PAB09_03860; fatty acid synthase, bacteria type: PAB09_03250, PAB09_10320.
Step 7: (3R)-3-Hydroxyhexanoyl-[acyl-carrier protein] => trans-Hex-2-enoyl-[acp]. (3R)-3-Hydroxyhexanoyl-[acyl-carrier protein] <=> trans-Hex-2-enoyl-[acp] + H2O (R04954, EC 2.3.1.-). Catalysed by fatty acid synthase, bacteria type: PAB09_03250, PAB09_10320.
Step 8: trans-Hex-2-enoyl-[acp] => Hexanoyl-[acp]. Hexanoyl-[acp] + NAD+ <=> trans-Hex-2-enoyl-[acp] + NADH + H+ (R04955, EC 2.3.1.-). Catalysed by fatty acid synthase, bacteria type: PAB09_03250, PAB09_10320.
Step 9: Hexanoyl-[acp] + Malonyl-[acyl-carrier protein] => 3-Oxooctanoyl-[acp]. Hexanoyl-[acp] + Malonyl-[acyl-carrier protein] <=> 3-Oxooctanoyl-[acp] + CO2 + Acyl-carrier protein (R04957, EC 2.3.1.-). Catalysed by fatty acid synthase, bacteria type: PAB09_03250, PAB09_10320.
Step 10: 3-Oxooctanoyl-[acp] => (3R)-3-Hydroxyoctanoyl-[acyl-carrier protein]. (3R)-3-Hydroxyoctanoyl-[acyl-carrier protein] + NADP+ <=> 3-Oxooctanoyl-[acp] + NADPH + H+ (R04536, EC 1.1.1.100, 2.3.1.-). Catalysed by 3-oxoacyl-[acyl-carrier protein] reductase: PAB09_03860; fatty acid synthase, bacteria type: PAB09_03250, PAB09_10320.
Step 11: (3R)-3-Hydroxyoctanoyl-[acyl-carrier protein] => trans-Oct-2-enoyl-[acp]. (3R)-3-Hydroxyoctanoyl-[acyl-carrier protein] <=> trans-Oct-2-enoyl-[acp] + H2O (R04537, EC 2.3.1.-). Catalysed by fatty acid synthase, bacteria type: PAB09_03250, PAB09_10320.
Step 12: trans-Oct-2-enoyl-[acp] => Octanoyl-[acp]. Octanoyl-[acp] + NAD+ <=> trans-Oct-2-enoyl-[acp] + NADH + H+ (R04958, EC 2.3.1.-). Catalysed by fatty acid synthase, bacteria type: PAB09_03250, PAB09_10320.
Step 13: Octanoyl-[acp] + Malonyl-[acyl-carrier protein] => 3-Oxodecanoyl-[acp]. Octanoyl-[acp] + Malonyl-[acyl-carrier protein] <=> 3-Oxodecanoyl-[acp] + CO2 + Acyl-carrier protein (R04960, EC 2.3.1.-). Catalysed by fatty acid synthase, bacteria type: PAB09_03250, PAB09_10320.
Step 14: 3-Oxodecanoyl-[acp] => (3R)-3-Hydroxydecanoyl-[acyl-carrier protein]. (3R)-3-Hydroxydecanoyl-[acyl-carrier protein] + NADP+ <=> 3-Oxodecanoyl-[acp] + NADPH (R04534, EC 1.1.1.100, 2.3.1.-). Catalysed by 3-oxoacyl-[acyl-carrier protein] reductase: PAB09_03860; fatty acid synthase, bacteria type: PAB09_03250, PAB09_10320.
Step 15: (3R)-3-Hydroxydecanoyl-[acyl-carrier protein] => trans-Dec-2-enoyl-[acp]. (3R)-3-Hydroxydecanoyl-[acyl-carrier protein] <=> trans-Dec-2-enoyl-[acp] + H2O (R04535, EC 2.3.1.-). Catalysed by fatty acid synthase, bacteria type: PAB09_03250, PAB09_10320.
Step 16: trans-Dec-2-enoyl-[acp] => Decanoyl-[acp]. Decanoyl-[acp] + NAD+ <=> trans-Dec-2-enoyl-[acp] + NADH + H+ (R04961, EC 2.3.1.-). Catalysed by fatty acid synthase, bacteria type: PAB09_03250, PAB09_10320.
Step 17: Decanoyl-[acp] + Malonyl-[acyl-carrier protein] => 3-Oxododecanoyl-[acp]. Decanoyl-[acp] + Malonyl-[acyl-carrier protein] <=> 3-Oxododecanoyl-[acp] + CO2 + Acyl-carrier protein (R04963, EC 2.3.1.-). Catalysed by fatty acid synthase, bacteria type: PAB09_03250, PAB09_10320.
Step 18: 3-Oxododecanoyl-[acp] => (3R)-3-Hydroxydodecanoyl-[acyl-carrier protein]. (3R)-3-Hydroxydodecanoyl-[acyl-carrier protein] + NADP+ <=> 3-Oxododecanoyl-[acp] + NADPH + H+ (R04964, EC 1.1.1.100, 2.3.1.-). Catalysed by 3-oxoacyl-[acyl-carrier protein] reductase: PAB09_03860; fatty acid synthase, bacteria type: PAB09_03250, PAB09_10320.
Step 19: (3R)-3-Hydroxydodecanoyl-[acyl-carrier protein] => trans-Dodec-2-enoyl-[acp]. (3R)-3-Hydroxydodecanoyl-[acyl-carrier protein] <=> trans-Dodec-2-enoyl-[acp] + H2O (R04965, EC 2.3.1.-). Catalysed by fatty acid synthase, bacteria type: PAB09_03250, PAB09_10320.
Step 20: trans-Dodec-2-enoyl-[acp] => Dodecanoyl-[acyl-carrier protein]. Dodecanoyl-[acyl-carrier protein] + NAD+ <=> trans-Dodec-2-enoyl-[acp] + NADH + H+ (R04724, EC 2.3.1.-). Catalysed by fatty acid synthase, bacteria type: PAB09_03250, PAB09_10320.
Step 21: Dodecanoyl-[acyl-carrier protein] + Malonyl-[acyl-carrier protein] => 3-Oxotetradecanoyl-[acp]. Dodecanoyl-[acyl-carrier protein] + Malonyl-[acyl-carrier protein] <=> 3-Oxotetradecanoyl-[acp] + CO2 + Acyl-carrier protein (R04726, EC 2.3.1.-). Catalysed by fatty acid synthase, bacteria type: PAB09_03250, PAB09_10320.
Step 22: 3-Oxotetradecanoyl-[acp] => (3R)-3-Hydroxytetradecanoyl-[acyl-carrier protein]. (3R)-3-Hydroxytetradecanoyl-[acyl-carrier protein] + NADP+ <=> 3-Oxotetradecanoyl-[acp] + NADPH + H+ (R04566, EC 1.1.1.100, 2.3.1.-). Catalysed by 3-oxoacyl-[acyl-carrier protein] reductase: PAB09_03860; fatty acid synthase, bacteria type: PAB09_03250, PAB09_10320.
Step 23: (3R)-3-Hydroxytetradecanoyl-[acyl-carrier protein] => trans-Tetradec-2-enoyl-[acp]. (3R)-3-Hydroxytetradecanoyl-[acyl-carrier protein] <=> trans-Tetradec-2-enoyl-[acp] + H2O (R04568, EC 2.3.1.-). Catalysed by fatty acid synthase, bacteria type: PAB09_03250, PAB09_10320.
Step 24: trans-Tetradec-2-enoyl-[acp] => Tetradecanoyl-[acp]. Tetradecanoyl-[acp] + NAD+ <=> trans-Tetradec-2-enoyl-[acp] + NADH + H+ (R04966, EC 2.3.1.-). Catalysed by fatty acid synthase, bacteria type: PAB09_03250, PAB09_10320.
Step 25: Tetradecanoyl-[acp] + Malonyl-[acyl-carrier protein] => 3-Oxohexadecanoyl-[acp]. Tetradecanoyl-[acp] + Malonyl-[acyl-carrier protein] <=> 3-Oxohexadecanoyl-[acp] + CO2 + Acyl-carrier protein (R04968, EC 2.3.1.-). Catalysed by fatty acid synthase, bacteria type: PAB09_03250, PAB09_10320.
Step 26: 3-Oxohexadecanoyl-[acp] => (3R)-3-Hydroxypalmitoyl-[acyl-carrier protein]. (3R)-3-Hydroxypalmitoyl-[acyl-carrier protein] + NADP+ <=> 3-Oxohexadecanoyl-[acp] + NADPH + H+ (R04543, EC 1.1.1.100, 2.3.1.-). Catalysed by 3-oxoacyl-[acyl-carrier protein] reductase: PAB09_03860; fatty acid synthase, bacteria type: PAB09_03250, PAB09_10320.
Step 27: (3R)-3-Hydroxypalmitoyl-[acyl-carrier protein] => trans-Hexadec-2-enoyl-[acp]. (3R)-3-Hydroxypalmitoyl-[acyl-carrier protein] <=> trans-Hexadec-2-enoyl-[acp] + H2O (R04544, EC 2.3.1.-). Catalysed by fatty acid synthase, bacteria type: PAB09_03250, PAB09_10320.
Step 28: trans-Hexadec-2-enoyl-[acp] => Hexadecanoyl-[acp]. Hexadecanoyl-[acp] + NAD+ <=> trans-Hexadec-2-enoyl-[acp] + NADH + H+ (R04969, EC 2.3.1.-). Catalysed by fatty acid synthase, bacteria type: PAB09_03250, PAB09_10320.

[beta-Oxidation (module M00087, partly present)]
Step 1: Palmitoyl-CoA => trans-Hexadec-2-enoyl-CoA. Palmitoyl-CoA + FAD <=> trans-Hexadec-2-enoyl-CoA + FADH2 (R01279, EC 1.3.3.6). Catalysed by acyl-CoA oxidase: PAB09_03850.
Step 2: trans-Hexadec-2-enoyl-CoA <=> (S)-3-Hydroxyhexadecanoyl-CoA. (S)-3-Hydroxyhexadecanoyl-CoA <=> trans-Hexadec-2-enoyl-CoA + H2O (R04738, EC 4.2.1.17). Catalysed by enoyl-CoA hydratase: PAB09_04670.
Step 3: (S)-3-Hydroxyhexadecanoyl-CoA <=> 3-Oxopalmitoyl-CoA. (S)-3-Hydroxyhexadecanoyl-CoA + NAD+ <=> 3-Oxopalmitoyl-CoA + NADH + H+ (R04737, EC 1.1.1.35). Catalysed by 3-hydroxyacyl-CoA dehydrogenase: PAB09_00960, PAB09_07240.
Step 4: 3-Oxopalmitoyl-CoA <=> Tetradecanoyl-CoA + Acetyl-CoA. Reaction R03991. No gene is listed for this step.
Step 5: Tetradecanoyl-CoA => trans-Tetradec-2-enoyl-CoA. Tetradecanoyl-CoA + FAD <=> trans-Tetradec-2-enoyl-CoA + FADH2 (R03990, EC 1.3.3.6). Catalysed by acyl-CoA oxidase: PAB09_03850.
Step 6: trans-Tetradec-2-enoyl-CoA <=> (S)-3-Hydroxytetradecanoyl-CoA. (S)-3-Hydroxytetradecanoyl-CoA <=> trans-Tetradec-2-enoyl-CoA + H2O (R04740, EC 4.2.1.17). Catalysed by enoyl-CoA hydratase: PAB09_04670.
Step 7: (S)-3-Hydroxytetradecanoyl-CoA <=> 3-Oxotetradecanoyl-CoA. (S)-3-Hydroxytetradecanoyl-CoA + NAD+ <=> 3-Oxotetradecanoyl-CoA + NADH (R04739, EC 1.1.1.35). Catalysed by 3-hydroxyacyl-CoA dehydrogenase: PAB09_00960, PAB09_07240.
Step 8: 3-Oxotetradecanoyl-CoA <=> Lauroyl-CoA + Acetyl-CoA. Reaction R03858. No gene is listed for this step.
Step 9: Lauroyl-CoA => 2-trans-Dodecenoyl-CoA. Lauroyl-CoA + FAD <=> 2-trans-Dodecenoyl-CoA + FADH2 (R03857, EC 1.3.3.6). Catalysed by acyl-CoA oxidase: PAB09_03850.
Step 10: 2-trans-Dodecenoyl-CoA <=> (S)-3-Hydroxydodecanoyl-CoA. (S)-3-Hydroxydodecanoyl-CoA <=> 2-trans-Dodecenoyl-CoA + H2O (R04170, EC 4.2.1.17). Catalysed by enoyl-CoA hydratase: PAB09_04670.
Step 11: (S)-3-Hydroxydodecanoyl-CoA <=> 3-Oxododecanoyl-CoA. (S)-3-Hydroxydodecanoyl-CoA + NAD+ <=> 3-Oxododecanoyl-CoA + NADH + H+ (R04741, EC 1.1.1.35). Catalysed by 3-hydroxyacyl-CoA dehydrogenase: PAB09_00960, PAB09_07240.
Step 12: 3-Oxododecanoyl-CoA <=> Decanoyl-CoA + Acetyl-CoA. Reaction R04742. No gene is listed for this step.
Step 13: Decanoyl-CoA => trans-Dec-2-enoyl-CoA. Decanoyl-CoA + FAD <=> trans-Dec-2-enoyl-CoA + FADH2 (R04754, EC 1.3.3.6). Catalysed by acyl-CoA oxidase: PAB09_03850.
Step 14: trans-Dec-2-enoyl-CoA <=> (S)-Hydroxydecanoyl-CoA. (S)-Hydroxydecanoyl-CoA <=> trans-Dec-2-enoyl-CoA + H2O (R04744, EC 4.2.1.17). Catalysed by enoyl-CoA hydratase: PAB09_04670.
Step 15: (S)-Hydroxydecanoyl-CoA <=> 3-Oxodecanoyl-CoA. (S)-Hydroxydecanoyl-CoA + NAD+ <=> 3-Oxodecanoyl-CoA + NADH + H+ (R04743, EC 1.1.1.35). Catalysed by 3-hydroxyacyl-CoA dehydrogenase: PAB09_00960, PAB09_07240.
Step 16: 3-Oxodecanoyl-CoA <=> Octanoyl-CoA + Acetyl-CoA. Reaction R03778. No gene is listed for this step.
Step 17: Octanoyl-CoA => trans-Oct-2-enoyl-CoA. Octanoyl-CoA + FAD <=> trans-Oct-2-enoyl-CoA + FADH2 (R03777, EC 1.3.3.6). Catalysed by acyl-CoA oxidase: PAB09_03850.
Step 18: trans-Oct-2-enoyl-CoA <=> (S)-3-Hydroxyoctanoyl-CoA. (S)-3-Hydroxyoctanoyl-CoA <=> trans-Oct-2-enoyl-CoA + H2O (R04746, EC 4.2.1.17). Catalysed by enoyl-CoA hydratase: PAB09_04670.
Step 19: (S)-3-Hydroxyoctanoyl-CoA <=> 3-Oxooctanoyl-CoA. (S)-3-Hydroxyoctanoyl-CoA + NAD+ <=> 3-Oxooctanoyl-CoA + NADH + H+ (R04745, EC 1.1.1.35). Catalysed by 3-hydroxyacyl-CoA dehydrogenase: PAB09_00960, PAB09_07240.
Step 20: 3-Oxooctanoyl-CoA <=> Hexanoyl-CoA + Acetyl-CoA. Reaction R04747. No gene is listed for this step.
Step 21: Hexanoyl-CoA => trans-Hex-2-enoyl-CoA. Hexanoyl-CoA + FAD <=> trans-Hex-2-enoyl-CoA + FADH2 (R04751, EC 1.3.3.6). Catalysed by acyl-CoA oxidase: PAB09_03850.
Step 22: trans-Hex-2-enoyl-CoA <=> (S)-Hydroxyhexanoyl-CoA. (S)-Hydroxyhexanoyl-CoA <=> trans-Hex-2-enoyl-CoA + H2O (R04749, EC 4.2.1.17). Catalysed by enoyl-CoA hydratase: PAB09_04670.
Step 23: (S)-Hydroxyhexanoyl-CoA <=> 3-Oxohexanoyl-CoA. (S)-Hydroxyhexanoyl-CoA + NAD+ <=> 3-Oxohexanoyl-CoA + NADH + H+ (R04748, EC 1.1.1.35). Catalysed by 3-hydroxyacyl-CoA dehydrogenase: PAB09_00960, PAB09_07240.
Step 24: 3-Oxohexanoyl-CoA <=> Butanoyl-CoA + Acetyl-CoA. Acetyl-CoA + Butanoyl-CoA <=> CoA + 3-Oxohexanoyl-CoA (R01177, EC 2.3.1.9). Catalysed by acetyl-CoA C-acetyltransferase: PAB09_00955, PAB09_03855, PAB09_04660, PAB09_07250.
Step 25: Butanoyl-CoA <=> Crotonoyl-CoA. Butanoyl-CoA + FAD <=> FADH2 + Crotonoyl-CoA (R01175, EC 1.3.3.6). Catalysed by acyl-CoA oxidase: PAB09_03850.
Step 26: Crotonoyl-CoA <=> (S)-3-Hydroxybutanoyl-CoA. (S)-3-Hydroxybutanoyl-CoA <=> Crotonoyl-CoA + H2O (R03026, EC 4.2.1.17). Catalysed by enoyl-CoA hydratase: PAB09_04670.
Step 27: (S)-3-Hydroxybutanoyl-CoA <=> Acetoacetyl-CoA. (S)-3-Hydroxybutanoyl-CoA + NAD+ <=> Acetoacetyl-CoA + NADH + H+ (R01975, EC 1.1.1.35). Catalysed by 3-hydroxyacyl-CoA dehydrogenase: PAB09_00960, PAB09_07240.
Step 28: Acetoacetyl-CoA <=> Acetyl-CoA. 2 Acetyl-CoA <=> CoA + Acetoacetyl-CoA (R00238, EC 2.3.1.9). Catalysed by acetyl-CoA C-acetyltransferase: PAB09_00955, PAB09_03855, PAB09_04660, PAB09_07250.

[Fatty acid biosynthesis, initiation (module M00082, partly present)]
Step 1: Acetyl-CoA => Malonyl-CoA. ATP + Acetyl-CoA + HCO3- <=> ADP + Orthophosphate + Malonyl-CoA (R00742, EC 6.4.1.2). Catalysed by acetyl-CoA/propionyl-CoA/long-chain acyl-CoA carboxylase, biotin carboxylase, biotin carboxyl carrier protein: PAB09_02985.
Step 2: Malonyl-CoA => Malonyl-[acyl-carrier protein]. Malonyl-CoA + Acyl-carrier protein <=> CoA + Malonyl-[acyl-carrier protein] (R01626, EC 2.3.1.-). Catalysed by fatty acid synthase, bacteria type: PAB09_03250, PAB09_10320.
Step 3: From the substrate of step 1: Acetyl-CoA => Acetyl-[acyl-carrier protein]. Acetyl-CoA + Acyl-carrier protein <=> CoA + Acetyl-[acyl-carrier protein] (R01624, EC 2.3.1.-). Catalysed by fatty acid synthase, bacteria type: PAB09_03250, PAB09_10320.
Step 4: Acetyl-[acyl-carrier protein] + Malonyl-[acyl-carrier protein] => Acetoacetyl-[acp]. Reaction R04355 (PAB09_03250, PAB09_10320), as in step 1 of module M00083.

[Further reactions]
- (6Z,9Z,12Z,15Z,18Z,21Z)-Tetracosahexaenoyl-CoA => (2E,6Z,9Z,12Z,15Z,18Z,21Z)-Tetracosaheptaenoyl-CoA. (6Z,9Z,12Z,15Z,18Z,21Z)-Tetracosahexaenoyl-CoA + Oxygen <=> (2E,6Z,9Z,12Z,15Z,18Z,21Z)-Tetracosaheptaenoyl-CoA + Hydrogen peroxide (R07934, EC 1.3.3.6). Catalysed by acyl-CoA oxidase: PAB09_03850.
- (6Z,9Z,12Z,15Z,18Z)-Tetracosapentaenoyl-CoA => (2E,6Z,9Z,12Z,15Z,18Z)-Tetracosahexaenoyl-CoA. (6Z,9Z,12Z,15Z,18Z)-Tetracosapentaenoyl-CoA + Oxygen <=> (2E,6Z,9Z,12Z,15Z,18Z)-Tetracosahexaenoyl-CoA + Hydrogen peroxide (R07950, EC 1.3.3.6). Catalysed by acyl-CoA oxidase: PAB09_03850.
- Hexadecanoic acid => Palmitoyl-CoA. ATP + Hexadecanoic acid + CoA <=> AMP + Palmitoyl-CoA + Diphosphate (R01280, EC 6.2.1.3). Catalysed by long-chain-fatty-acid---CoA ligase: PAB09_01730, PAB09_09630.
- Hexadecanoyl-[acp] => 3-Oxostearoyl-[acp]. Hexadecanoyl-[acp] + Malonyl-[acyl-carrier protein] <=> 3-Oxostearoyl-[acp] + Acyl-carrier protein + CO2 (R07762, EC 2.3.1.-). Catalysed by fatty acid synthase, bacteria type: PAB09_03250, PAB09_10320.
- 3-Oxostearoyl-[acp] => (3R)-3-Hydroxyoctadecanoyl-[acyl-carrier protein]. 3-Oxostearoyl-[acp] + NADPH + H+ <=> (3R)-3-Hydroxyoctadecanoyl-[acyl-carrier protein] + NADP+ (R07763, EC 1.1.1.100, 2.3.1.-). Catalysed by 3-oxoacyl-[acyl-carrier protein] reductase: PAB09_03860; fatty acid synthase, bacteria type: PAB09_03250, PAB09_10320.
- (3R)-3-Hydroxyoctadecanoyl-[acyl-carrier protein] => (2E)-Octadecenoyl-[acp]. (3R)-3-Hydroxyoctadecanoyl-[acyl-carrier protein] <=> (2E)-Octadecenoyl-[acp] + H2O (R07764, EC 2.3.1.-). Catalysed by fatty acid synthase, bacteria type: PAB09_03250, PAB09_10320.
- (2E)-Octadecenoyl-[acp] => Octadecanoyl-[acyl-carrier protein]. (2E)-Octadecenoyl-[acp] + NADH + H+ <=> Octadecanoyl-[acyl-carrier protein] + NAD+ (R07765, EC 2.3.1.-). Catalysed by fatty acid synthase, bacteria type: PAB09_03250, PAB09_10320.
- Hexadecanoyl-[acp] => Palmitoyl-CoA. Hexadecanoyl-[acp] + CoA <=> Palmitoyl-CoA + Acyl-carrier protein (R10700, EC 2.3.1.-). Catalysed by fatty acid synthase, bacteria type: PAB09_03250, PAB09_10320.
- Links Stearoyl-CoA and Oleoyl-CoA. Stearoyl-CoA + NADPH + H+ + Oxygen <=> Oleoyl-CoA + NADP+ + 2 H2O (R12048, EC 1.14.19.-). Catalysed by NADPH-dependent stearoyl-CoA 9-desaturase: PAB09_03210; stearoyl-CoA 9-desaturase NADPH oxidoreductase: PAB09_03205.

[Modules complete in this genome]
- beta-Oxidation, acyl-CoA synthesis (M00086)
- Fatty acid biosynthesis, elongation (M00083)
